Pathway: Metabolic pathways - Bombiscardovia nodaiensis (part 1 of 3)
KEGG pathway bnk01100
Organism: Bombiscardovia nodaiensis (Prokaryotes > Bacteria > Actinomycetota > Bombiscardovia)
Projected from a reference pathway through KEGG orthologs, so not all of it need apply to this organism.
Only part of this genome's gene assignments is listed here.
Class: Pathway map

[Fatty acid biosynthesis, elongation (module M00083, complete in this genome)]
(1) Acetyl-[acyl-carrier protein] + Malonyl-[acyl-carrier protein] <=> Acetoacetyl-[acp]. Acetyl-[acyl-carrier protein] + Malonyl-[acyl-carrier protein] <=> Acetoacetyl-[acp] + CO2 + Acyl-carrier protein (R04355, EC 2.3.1.-). Catalysed by fatty acid synthase, bacteria type: fas (KIM372_02220).
(2) Acetoacetyl-[acp] <=> (3R)-3-Hydroxybutanoyl-[acyl-carrier protein]. (3R)-3-Hydroxybutanoyl-[acyl-carrier protein] + NADP+ <=> Acetoacetyl-[acp] + NADPH + H+ (R04533, EC 2.3.1.-). Catalysed by fatty acid synthase, bacteria type: fas.
(3) (3R)-3-Hydroxybutanoyl-[acyl-carrier protein] <=> But-2-enoyl-[acyl-carrier protein]. (3R)-3-Hydroxybutanoyl-[acyl-carrier protein] <=> But-2-enoyl-[acyl-carrier protein] + H2O (R04428, EC 2.3.1.-). Catalysed by fatty acid synthase, bacteria type: fas.
(4) But-2-enoyl-[acyl-carrier protein] <=> Butyryl-[acp]. Butyryl-[acp] + NAD+ <=> But-2-enoyl-[acyl-carrier protein] + NADH + H+ (R04429, EC 2.3.1.-). Catalysed by fatty acid synthase, bacteria type: fas.
(5) Butyryl-[acp] + Malonyl-[acyl-carrier protein] <=> 3-Oxohexanoyl-[acp]. Butyryl-[acp] + Malonyl-[acyl-carrier protein] <=> 3-Oxohexanoyl-[acp] + CO2 + Acyl-carrier protein (R04952, EC 2.3.1.-). Catalysed by fatty acid synthase, bacteria type: fas.
(6) 3-Oxohexanoyl-[acp] <=> (3R)-3-Hydroxyhexanoyl-[acyl-carrier protein]. (3R)-3-Hydroxyhexanoyl-[acyl-carrier protein] + NADP+ <=> 3-Oxohexanoyl-[acp] + NADPH + H+ (R04953, EC 2.3.1.-). Catalysed by fatty acid synthase, bacteria type: fas.
(7) (3R)-3-Hydroxyhexanoyl-[acyl-carrier protein] <=> trans-Hex-2-enoyl-[acp]. (3R)-3-Hydroxyhexanoyl-[acyl-carrier protein] <=> trans-Hex-2-enoyl-[acp] + H2O (R04954, EC 2.3.1.-). Catalysed by fatty acid synthase, bacteria type: fas.
(8) trans-Hex-2-enoyl-[acp] <=> Hexanoyl-[acp]. Hexanoyl-[acp] + NAD+ <=> trans-Hex-2-enoyl-[acp] + NADH + H+ (R04955, EC 2.3.1.-). Catalysed by fatty acid synthase, bacteria type: fas.
(9) Hexanoyl-[acp] + Malonyl-[acyl-carrier protein] <=> 3-Oxooctanoyl-[acp]. Hexanoyl-[acp] + Malonyl-[acyl-carrier protein] <=> 3-Oxooctanoyl-[acp] + CO2 + Acyl-carrier protein (R04957, EC 2.3.1.-). Catalysed by fatty acid synthase, bacteria type: fas.
(10) 3-Oxooctanoyl-[acp] <=> (3R)-3-Hydroxyoctanoyl-[acyl-carrier protein]. (3R)-3-Hydroxyoctanoyl-[acyl-carrier protein] + NADP+ <=> 3-Oxooctanoyl-[acp] + NADPH + H+ (R04536, EC 2.3.1.-). Catalysed by fatty acid synthase, bacteria type: fas.
(11) (3R)-3-Hydroxyoctanoyl-[acyl-carrier protein] <=> trans-Oct-2-enoyl-[acp]. (3R)-3-Hydroxyoctanoyl-[acyl-carrier protein] <=> trans-Oct-2-enoyl-[acp] + H2O (R04537, EC 2.3.1.-). Catalysed by fatty acid synthase, bacteria type: fas.
(12) trans-Oct-2-enoyl-[acp] <=> Octanoyl-[acp]. Octanoyl-[acp] + NAD+ <=> trans-Oct-2-enoyl-[acp] + NADH + H+ (R04958, EC 2.3.1.-). Catalysed by fatty acid synthase, bacteria type: fas.
(13) Octanoyl-[acp] + Malonyl-[acyl-carrier protein] <=> 3-Oxodecanoyl-[acp]. Octanoyl-[acp] + Malonyl-[acyl-carrier protein] <=> 3-Oxodecanoyl-[acp] + CO2 + Acyl-carrier protein (R04960, EC 2.3.1.-). Catalysed by fatty acid synthase, bacteria type: fas.
(14) 3-Oxodecanoyl-[acp] <=> (3R)-3-Hydroxydecanoyl-[acyl-carrier protein]. (3R)-3-Hydroxydecanoyl-[acyl-carrier protein] + NADP+ <=> 3-Oxodecanoyl-[acp] + NADPH (R04534, EC 2.3.1.-). Catalysed by fatty acid synthase, bacteria type: fas.
(15) (3R)-3-Hydroxydecanoyl-[acyl-carrier protein] <=> trans-Dec-2-enoyl-[acp]. (3R)-3-Hydroxydecanoyl-[acyl-carrier protein] <=> trans-Dec-2-enoyl-[acp] + H2O (R04535, EC 2.3.1.-). Catalysed by fatty acid synthase, bacteria type: fas.
(16) trans-Dec-2-enoyl-[acp] <=> Decanoyl-[acp]. Decanoyl-[acp] + NAD+ <=> trans-Dec-2-enoyl-[acp] + NADH + H+ (R04961, EC 2.3.1.-). Catalysed by fatty acid synthase, bacteria type: fas.
(17) Decanoyl-[acp] + Malonyl-[acyl-carrier protein] <=> 3-Oxododecanoyl-[acp]. Decanoyl-[acp] + Malonyl-[acyl-carrier protein] <=> 3-Oxododecanoyl-[acp] + CO2 + Acyl-carrier protein (R04963, EC 2.3.1.-). Catalysed by fatty acid synthase, bacteria type: fas.
(18) 3-Oxododecanoyl-[acp] <=> (3R)-3-Hydroxydodecanoyl-[acyl-carrier protein]. (3R)-3-Hydroxydodecanoyl-[acyl-carrier protein] + NADP+ <=> 3-Oxododecanoyl-[acp] + NADPH + H+ (R04964, EC 2.3.1.-). Catalysed by fatty acid synthase, bacteria type: fas.
(19) (3R)-3-Hydroxydodecanoyl-[acyl-carrier protein] <=> trans-Dodec-2-enoyl-[acp]. (3R)-3-Hydroxydodecanoyl-[acyl-carrier protein] <=> trans-Dodec-2-enoyl-[acp] + H2O (R04965, EC 2.3.1.-). Catalysed by fatty acid synthase, bacteria type: fas.
(20) trans-Dodec-2-enoyl-[acp] <=> Dodecanoyl-[acyl-carrier protein]. Dodecanoyl-[acyl-carrier protein] + NAD+ <=> trans-Dodec-2-enoyl-[acp] + NADH + H+ (R04724, EC 2.3.1.-). Catalysed by fatty acid synthase, bacteria type: fas.
(21) Dodecanoyl-[acyl-carrier protein] + Malonyl-[acyl-carrier protein] <=> 3-Oxotetradecanoyl-[acp]. Dodecanoyl-[acyl-carrier protein] + Malonyl-[acyl-carrier protein] <=> 3-Oxotetradecanoyl-[acp] + CO2 + Acyl-carrier protein (R04726, EC 2.3.1.-). Catalysed by fatty acid synthase, bacteria type: fas.
(22) 3-Oxotetradecanoyl-[acp] <=> (3R)-3-Hydroxytetradecanoyl-[acyl-carrier protein]. (3R)-3-Hydroxytetradecanoyl-[acyl-carrier protein] + NADP+ <=> 3-Oxotetradecanoyl-[acp] + NADPH + H+ (R04566, EC 2.3.1.-). Catalysed by fatty acid synthase, bacteria type: fas.
(23) (3R)-3-Hydroxytetradecanoyl-[acyl-carrier protein] <=> trans-Tetradec-2-enoyl-[acp]. (3R)-3-Hydroxytetradecanoyl-[acyl-carrier protein] <=> trans-Tetradec-2-enoyl-[acp] + H2O (R04568, EC 2.3.1.-). Catalysed by fatty acid synthase, bacteria type: fas.
(24) trans-Tetradec-2-enoyl-[acp] <=> Tetradecanoyl-[acp]. Tetradecanoyl-[acp] + NAD+ <=> trans-Tetradec-2-enoyl-[acp] + NADH + H+ (R04966, EC 2.3.1.-). Catalysed by fatty acid synthase, bacteria type: fas.
(25) Tetradecanoyl-[acp] + Malonyl-[acyl-carrier protein] <=> 3-Oxohexadecanoyl-[acp]. Tetradecanoyl-[acp] + Malonyl-[acyl-carrier protein] <=> 3-Oxohexadecanoyl-[acp] + CO2 + Acyl-carrier protein (R04968, EC 2.3.1.-). Catalysed by fatty acid synthase, bacteria type: fas.
(26) 3-Oxohexadecanoyl-[acp] <=> (3R)-3-Hydroxypalmitoyl-[acyl-carrier protein]. (3R)-3-Hydroxypalmitoyl-[acyl-carrier protein] + NADP+ <=> 3-Oxohexadecanoyl-[acp] + NADPH + H+ (R04543, EC 2.3.1.-). Catalysed by fatty acid synthase, bacteria type: fas.
(27) (3R)-3-Hydroxypalmitoyl-[acyl-carrier protein] <=> trans-Hexadec-2-enoyl-[acp]. (3R)-3-Hydroxypalmitoyl-[acyl-carrier protein] <=> trans-Hexadec-2-enoyl-[acp] + H2O (R04544, EC 2.3.1.-). Catalysed by fatty acid synthase, bacteria type: fas.
(28) trans-Hexadec-2-enoyl-[acp] <=> Hexadecanoyl-[acp]. Hexadecanoyl-[acp] + NAD+ <=> trans-Hexadec-2-enoyl-[acp] + NADH + H+ (R04969, EC 2.3.1.-). Catalysed by fatty acid synthase, bacteria type: fas.

[Pentose phosphate pathway (Pentose phosphate cycle) (module M00004, complete in this genome)]
(1) beta-D-Glucose 6-phosphate <=> D-Glucono-1,5-lactone 6-phosphate. beta-D-Glucose 6-phosphate + NADP+ <=> D-Glucono-1,5-lactone 6-phosphate + NADPH + H+ (R02736, EC 1.1.1.363, 1.1.1.49). Catalysed by glucose-6-phosphate 1-dehydrogenase: zwf (KIM372_02540). Alternatively: beta-D-Glucose 6-phosphate + NAD+ <=> D-Glucono-1,5-lactone 6-phosphate + NADH + H+ (R10907, EC 1.1.1.363). Catalysed by glucose-6-phosphate 1-dehydrogenase: zwf.
(2) D-Glucono-1,5-lactone 6-phosphate <=> 6-Phospho-D-gluconate. D-Glucono-1,5-lactone 6-phosphate + H2O <=> 6-Phospho-D-gluconate (R02035, EC 3.1.1.31). Catalysed by 6-phosphogluconolactonase: pgl (KIM372_02520).
(3) 6-Phospho-D-gluconate <=> D-Ribulose 5-phosphate. 6-Phospho-D-gluconate + NADP+ <=> D-Ribulose 5-phosphate + CO2 + NADPH + H+ (R01528, EC 1.1.1.44). Catalysed by 6-phosphogluconate dehydrogenase: gnd (KIM372_02500). Alternatively: 6-Phospho-D-gluconate + NAD+ <=> D-Ribulose 5-phosphate + CO2 + NADH + H+ (R10221, EC 1.1.1.343). Catalysed by 6-phosphogluconate dehydrogenase: gnd.
(4) D-Ribulose 5-phosphate <=> D-Xylulose 5-phosphate (R01529, EC 5.1.3.1). Catalysed by ribulose-phosphate 3-epimerase: rpe (KIM372_09160).
(5) From the product of step 3: D-Ribulose 5-phosphate <=> D-Ribose 5-phosphate. D-Ribose 5-phosphate <=> D-Ribulose 5-phosphate (R01056, EC 5.3.1.6). Catalysed by ribose 5-phosphate isomerase A: rpi (KIM372_04010).
(6) D-Ribose 5-phosphate + D-Xylulose 5-phosphate <=> Sedoheptulose 7-phosphate + D-Glyceraldehyde 3-phosphate. Sedoheptulose 7-phosphate + D-Glyceraldehyde 3-phosphate <=> D-Ribose 5-phosphate + D-Xylulose 5-phosphate (R01641, EC 2.2.1.1). Catalysed by transketolase: tkt (KIM372_09660).
(7) Sedoheptulose 7-phosphate + D-Glyceraldehyde 3-phosphate <=> D-Erythrose 4-phosphate + D-Fructose 6-phosphate (R08575, EC 2.2.1.2). Catalysed by transaldolase: tal (KIM372_09670).
(8) D-Erythrose 4-phosphate + D-Xylulose 5-phosphate <=> D-Fructose 6-phosphate + D-Glyceraldehyde 3-phosphate. D-Fructose 6-phosphate + D-Glyceraldehyde 3-phosphate <=> D-Erythrose 4-phosphate + D-Xylulose 5-phosphate (R01067, EC 2.2.1.1). Catalysed by transketolase: tkt.
(9) D-Fructose 6-phosphate <=> alpha-D-Glucose 6-phosphate. alpha-D-Glucose 6-phosphate <=> D-Fructose 6-phosphate (R13199, EC 5.3.1.9). Catalysed by glucose-6-phosphate isomerase: gpi (KIM372_13870).
(10) alpha-D-Glucose 6-phosphate <=> beta-D-Glucose 6-phosphate (R02739, EC 5.3.1.9). Catalysed by glucose-6-phosphate isomerase: gpi.

[UDP-MurNAc biosynthesis, Fru-6P => UDP-MurNAc (module M00995, complete in this genome)]
(1) D-Fructose 6-phosphate <=> D-Glucosamine 6-phosphate. L-Glutamine + D-Fructose 6-phosphate <=> L-Glutamate + D-Glucosamine 6-phosphate (R00768, EC 2.6.1.16). Catalysed by glutamine---fructose-6-phosphate transaminase (isomerizing): glmS (KIM372_05640).
(2) D-Glucosamine 6-phosphate <=> alpha-D-Glucosamine 1-phosphate. alpha-D-Glucosamine 1-phosphate <=> D-Glucosamine 6-phosphate (R02060, EC 5.4.2.10). Catalysed by phosphoglucosamine mutase: mrsA (KIM372_12880).
(3) alpha-D-Glucosamine 1-phosphate <=> N-Acetyl-alpha-D-glucosamine 1-phosphate. Acetyl-CoA + alpha-D-Glucosamine 1-phosphate <=> CoA + N-Acetyl-alpha-D-glucosamine 1-phosphate (R05332, EC 2.3.1.157). Catalysed by bifunctional UDP-N-acetylglucosamine pyrophosphorylase / glucosamine-1-phosphate N-acetyltransferase: glmU (KIM372_10100).
(4) N-Acetyl-alpha-D-glucosamine 1-phosphate <=> UDP-N-acetyl-alpha-D-glucosamine. UTP + N-Acetyl-alpha-D-glucosamine 1-phosphate <=> Diphosphate + UDP-N-acetyl-alpha-D-glucosamine (R00416, EC 2.7.7.23). Catalysed by bifunctional UDP-N-acetylglucosamine pyrophosphorylase / glucosamine-1-phosphate N-acetyltransferase: glmU.
(5) UDP-N-acetyl-alpha-D-glucosamine <=> UDP-N-acetyl-3-(1-carboxyvinyl)-D-glucosamine. Phosphoenolpyruvate + UDP-N-acetyl-alpha-D-glucosamine <=> UDP-N-acetyl-3-(1-carboxyvinyl)-D-glucosamine + Orthophosphate (R00660, EC 2.5.1.7). Catalysed by UDP-N-acetylglucosamine 1-carboxyvinyltransferase: murA (KIM372_14790).
(6) UDP-N-acetyl-3-(1-carboxyvinyl)-D-glucosamine <=> UDP-N-acetylmuramate. UDP-N-acetylmuramate + NAD+ <=> UDP-N-acetyl-3-(1-carboxyvinyl)-D-glucosamine + NADH + H+ (R03191, EC 1.3.1.98). Catalysed by UDP-N-acetylmuramate dehydrogenase: murB (KIM372_03170). Alternatively: UDP-N-acetylmuramate + NADP+ <=> UDP-N-acetyl-3-(1-carboxyvinyl)-D-glucosamine + NADPH + H+ (R03192, EC 1.3.1.98). Catalysed by UDP-N-acetylmuramate dehydrogenase: murB.

[De novo pyrimidine biosynthesis, glutamine (+ PRPP) => UMP (module M00051, complete in this genome)]
(1) L-Glutamine <=> Carbamoyl phosphate. 2 ATP + L-Glutamine + HCO3- + H2O <=> 2 ADP + Orthophosphate + L-Glutamate + Carbamoyl phosphate (R00575, EC 6.3.5.5). Catalysed by carbamoyl-phosphate synthase large subunit: carB (KIM372_06370); carbamoyl-phosphate synthase small subunit: carA (KIM372_06360).
(2) Carbamoyl phosphate <=> N-Carbamoyl-L-aspartate. Carbamoyl phosphate + L-Aspartate <=> Orthophosphate + N-Carbamoyl-L-aspartate (R01397, EC 2.1.3.2). Catalysed by aspartate carbamoyltransferase catalytic subunit: pyrB (KIM372_09910); aspartate carbamoyltransferase regulatory subunit: pyrI (KIM372_09900).
(3) N-Carbamoyl-L-aspartate <=> (S)-Dihydroorotate. (S)-Dihydroorotate + H2O <=> N-Carbamoyl-L-aspartate (R01993, EC 3.5.2.3). Catalysed by dihydroorotase: pyrC (KIM372_09890).
(4) (S)-Dihydroorotate <=> Orotate. (S)-Dihydroorotate + NAD+ <=> Orotate + H+ + NADH (R01869, EC 1.3.1.14). Catalysed by dihydroorotate dehydrogenase electron transfer subunit: pyrDII (KIM372_09870); dihydroorotate dehydrogenase (NAD+) catalytic subunit: pyrD (KIM372_09860).
(5) Orotate + 5-Phospho-alpha-D-ribose 1-diphosphate <=> Orotidine 5'-phosphate. Orotidine 5'-phosphate + Diphosphate <=> Orotate + 5-Phospho-alpha-D-ribose 1-diphosphate (R01870, EC 2.4.2.10). Catalysed by orotate phosphoribosyltransferase: pyrE (KIM372_09850).
(6) Orotidine 5'-phosphate <=> UMP. Orotidine 5'-phosphate <=> UMP + CO2 (R00965, EC 4.1.1.23). Catalysed by orotidine-5'-phosphate decarboxylase: pyrF (KIM372_09880).

[Glycolysis, core module involving three-carbon compounds (module M00002, complete in this genome)]
(1) Glycerone phosphate <=> D-Glyceraldehyde 3-phosphate. D-Glyceraldehyde 3-phosphate <=> Glycerone phosphate (R01015, EC 5.3.1.1). Catalysed by triosephosphate isomerase (TIM): tpiA (KIM372_09710).
(2) D-Glyceraldehyde 3-phosphate <=> 3-Phospho-D-glyceroyl phosphate. D-Glyceraldehyde 3-phosphate + Orthophosphate + NAD+ <=> 3-Phospho-D-glyceroyl phosphate + NADH + H+ (R01061, EC 1.2.1.12). Catalysed by glyceraldehyde 3-phosphate dehydrogenase (phosphorylating): gap (KIM372_11230).
(3) 3-Phospho-D-glyceroyl phosphate <=> 3-Phospho-D-glycerate. ATP + 3-Phospho-D-glycerate <=> ADP + 3-Phospho-D-glyceroyl phosphate (R01512, EC 2.7.2.3). Catalysed by phosphoglycerate kinase: pgk (KIM372_09720).
(4) 3-Phospho-D-glycerate <=> 2-Phospho-D-glycerate. 2-Phospho-D-glycerate <=> 3-Phospho-D-glycerate (R01518, EC 5.4.2.11). Catalysed by 2,3-bisphosphoglycerate-dependent phosphoglycerate mutase: gpmA (KIM372_04710), gpm (KIM372_09820).
(5) 2-Phospho-D-glycerate <=> Phosphoenolpyruvate. 2-Phospho-D-glycerate <=> Phosphoenolpyruvate + H2O (R00658, EC 4.2.1.11). Catalysed by enolase 1/2/3: eno (KIM372_07730).
(6) Phosphoenolpyruvate <=> Pyruvate. ATP + Pyruvate <=> ADP + Phosphoenolpyruvate (R00200, EC 2.7.1.40). Catalysed by pyruvate kinase: pyk (KIM372_08030).

[Glucuronate degradation, glucuronate => pyruvate + glyceraldehyde-3P (module M00061, complete in this genome)]
(1) D-Glucuronate <=> D-Fructuronate (R01482, EC 5.3.1.12). Catalysed by glucuronate isomerase: uxaC (KIM372_03240).
(2) D-Fructuronate <=> D-Mannonate. D-Mannonate + NAD+ <=> D-Fructuronate + NADH + H+ (R02454, EC 1.1.1.57). Catalysed by fructuronate reductase: uxuB (KIM372_03210).
(3) D-Mannonate <=> 2-Dehydro-3-deoxy-D-gluconate. D-Mannonate <=> 2-Dehydro-3-deoxy-D-gluconate + H2O (R05606, EC 4.2.1.8). Catalysed by mannonate dehydratase: uxuA (KIM372_03190).
(4) 2-Dehydro-3-deoxy-D-gluconate <=> 2-Dehydro-3-deoxy-6-phospho-D-gluconate. ATP + 2-Dehydro-3-deoxy-D-gluconate <=> ADP + 2-Dehydro-3-deoxy-6-phospho-D-gluconate (R01541, EC 2.7.1.45). Catalysed by 2-dehydro-3-deoxygluconokinase: kdgK (KIM372_00850).
(5) 2-Dehydro-3-deoxy-6-phospho-D-gluconate <=> Pyruvate + D-Glyceraldehyde 3-phosphate. 2-Dehydro-3-deoxy-6-phospho-D-gluconate <=> D-Glyceraldehyde 3-phosphate + Pyruvate (R05605, EC 4.1.2.14). Catalysed by 2-dehydro-3-deoxyphosphogluconate aldolase / (4S)-4-hydroxy-2-oxoglutarate aldolase: KIM372_00860.

[Galacturonate degradation, bacteria, galacturonate => pyruvate + glyceraldehyde-3P (module M00631, complete in this genome)]
(1) D-Galacturonate <=> D-Tagaturonate (R01983, EC 5.3.1.12). Catalysed by glucuronate isomerase: uxaC.
(2) D-Tagaturonate <=> D-Altronate. D-Altronate + NAD+ <=> D-Tagaturonate + NADH + H+ (R02555, EC 1.1.1.58). Catalysed by tagaturonate reductase: KIM372_03180.
(3) D-Altronate <=> 2-Dehydro-3-deoxy-D-gluconate. D-Altronate <=> 2-Dehydro-3-deoxy-D-gluconate + H2O (R01540, EC 4.2.1.7). Catalysed by altronate hydrolase: uxaA (KIM372_03250).
(4) 2-Dehydro-3-deoxy-D-gluconate <=> 2-Dehydro-3-deoxy-6-phospho-D-gluconate. Reaction R01541 (kdgK), as in step 4 of module M00061.
(5) 2-Dehydro-3-deoxy-6-phospho-D-gluconate <=> Pyruvate + D-Glyceraldehyde 3-phosphate. Reaction R05605 (KIM372_00860), as in step 5 of module M00061.

[C1-unit interconversion, prokaryotes (module M00140, complete in this genome)]
(1) Tetrahydrofolate <=> 5,10-Methylenetetrahydrofolate. 5,10-Methylenetetrahydrofolate + Glycine + H2O <=> Tetrahydrofolate + L-Serine (R00945, EC 2.1.2.1). Catalysed by glycine hydroxymethyltransferase: glyA (KIM372_10160).
(2) 5,10-Methylenetetrahydrofolate <=> 5,10-Methenyltetrahydrofolate. 5,10-Methylenetetrahydrofolate + NADP+ <=> 5,10-Methenyltetrahydrofolate + NADPH (R01220, EC 1.5.1.5). Catalysed by methylenetetrahydrofolate dehydrogenase (NADP+) / methenyltetrahydrofolate cyclohydrolase: folD (KIM372_07980).
(3) 5,10-Methenyltetrahydrofolate <=> 10-Formyltetrahydrofolate. 5,10-Methenyltetrahydrofolate + H2O <=> 10-Formyltetrahydrofolate + H+ (R01655, EC 3.5.4.9). Catalysed by methylenetetrahydrofolate dehydrogenase (NADP+) / methenyltetrahydrofolate cyclohydrolase: folD.
(4) 10-Formyltetrahydrofolate <=> Tetrahydrofolate. Tetrahydrofolate + Formate + ATP <=> ADP + Orthophosphate + 10-Formyltetrahydrofolate (R00943, EC 6.3.4.3). Catalysed by formate--tetrahydrofolate ligase: fhs (KIM372_16420).

[UDP-Glc biosynthesis, Glc => UDP-Glc (module M00549, complete in this genome)]
(1) alpha-D-Glucose <=> alpha-D-Glucose 6-phosphate. ATP + alpha-D-Glucose <=> ADP + alpha-D-Glucose 6-phosphate (R01786, EC 2.7.1.2). Catalysed by glucokinase: KIM372_01260. Alternatively: Polyphosphate + alpha-D-Glucose <=> Polyphosphate + alpha-D-Glucose 6-phosphate (R02189, EC 2.7.1.63). Catalysed by polyphosphate glucokinase: ppgK (KIM372_06940).
(2) alpha-D-Glucose 6-phosphate <=> D-Glucose 1-phosphate. D-Glucose 1-phosphate <=> alpha-D-Glucose 6-phosphate (R00959, EC 5.4.2.2). Catalysed by phosphoglucomutase: pgm (KIM372_04040).
(3) D-Glucose 1-phosphate <=> UDP-glucose. UTP + D-Glucose 1-phosphate <=> Diphosphate + UDP-glucose (R00289, EC 2.7.7.9). Catalysed by UTP--glucose-1-phosphate uridylyltransferase: ugpA (KIM372_09280).

[Galactose degradation, Leloir pathway, galactose => alpha-D-glucose-1P (module M00632, complete in this genome)]
(1) D-Galactose <=> alpha-D-Galactose (R10619, EC 5.1.3.3). Catalysed by aldose 1-epimerase: KIM372_11270.
(2) alpha-D-Galactose <=> alpha-D-Galactose 1-phosphate. ATP + alpha-D-Galactose <=> ADP + alpha-D-Galactose 1-phosphate (R01092, EC 2.7.1.6). Catalysed by galactokinase: galK (KIM372_13330).
(3) alpha-D-Galactose 1-phosphate + UDP-glucose <=> UDP-alpha-D-galactose + D-Glucose 1-phosphate. UDP-glucose + alpha-D-Galactose 1-phosphate <=> D-Glucose 1-phosphate + UDP-alpha-D-galactose (R00955, EC 2.7.7.12). Catalysed by UDPglucose--hexose-1-phosphate uridylyltransferase: galT1 (KIM372_13340).
(4) UDP-alpha-D-galactose <=> UDP-glucose. UDP-glucose <=> UDP-alpha-D-galactose (R00291, EC 5.1.3.2). Catalysed by UDP-glucose 4-epimerase: galE2 (KIM372_04870).

[C10-C20 isoprenoid biosynthesis, bacteria (module M00364, complete in this genome)]
(1) Dimethylallyl diphosphate + Isopentenyl diphosphate <=> Geranyl diphosphate. Dimethylallyl diphosphate + Isopentenyl diphosphate <=> Diphosphate + Geranyl diphosphate (R01658, EC 2.5.1.1). Catalysed by geranylgeranyl diphosphate synthase, type I: idsA (KIM372_10700).
(2) Geranyl diphosphate + Isopentenyl diphosphate <=> trans,trans-Farnesyl diphosphate. Geranyl diphosphate + Isopentenyl diphosphate <=> Diphosphate + trans,trans-Farnesyl diphosphate (R02003, EC 2.5.1.10). Catalysed by geranylgeranyl diphosphate synthase, type I: idsA.
(3) trans,trans-Farnesyl diphosphate + Isopentenyl diphosphate <=> Geranylgeranyl diphosphate. trans,trans-Farnesyl diphosphate + Isopentenyl diphosphate <=> Diphosphate + Geranylgeranyl diphosphate (R02061, EC 2.5.1.29). Catalysed by geranylgeranyl diphosphate synthase, type I: idsA.

[Proline biosynthesis, glutamate => proline (module M00015, complete in this genome)]
(1) L-Glutamate <=> L-Glutamyl 5-phosphate. ATP + L-Glutamate <=> ADP + L-Glutamyl 5-phosphate (R00239, EC 2.7.2.11). Catalysed by glutamate 5-kinase: proB (KIM372_15510).
(2) L-Glutamyl 5-phosphate <=> L-Glutamate 5-semialdehyde. L-Glutamate 5-semialdehyde + Orthophosphate + NADP+ <=> L-Glutamyl 5-phosphate + NADPH + H+ (R03313, EC 1.2.1.41). Catalysed by glutamate-5-semialdehyde dehydrogenase: proA (KIM372_10150).
(3) L-Glutamate 5-semialdehyde <=> (S)-1-Pyrroline-5-carboxylate. L-Glutamate 5-semialdehyde <=> (S)-1-Pyrroline-5-carboxylate + H2O (R03314). Non-enzymatic.
(4) (S)-1-Pyrroline-5-carboxylate <=> L-Proline. L-Proline + NADP+ <=> (S)-1-Pyrroline-5-carboxylate + NADPH + H+ (R01251, EC 1.5.1.2). Catalysed by pyrroline-5-carboxylate reductase: proC (KIM372_07590).

[Phosphate acetyltransferase-acetate kinase pathway, acetyl-CoA => acetate (module M00579, complete in this genome)]
(1) Acetyl-CoA <=> Acetyl phosphate. Acetyl-CoA + Orthophosphate <=> CoA + Acetyl phosphate (R00230, EC 2.3.1.8). Catalysed by phosphate acetyltransferase: pta (KIM372_08310).
(2) Acetyl phosphate <=> Acetate. ATP + Acetate <=> ADP + Acetyl phosphate (R00315, EC 2.7.2.1). Catalysed by acetate kinase: ack (KIM372_08300).

[Glycogen degradation, glycogen => glucose-6P (module M00855, complete in this genome)]
(1) Starch <=> D-Glucose 1-phosphate. Starch + Orthophosphate <=> Amylose + D-Glucose 1-phosphate (R02111, EC 2.4.1.1). Catalysed by glycogen phosphorylase: glgP1 (KIM372_01480); 4-alpha-glucanotransferase: malQ2 (KIM372_01490); pullulanase: pulA (KIM372_06730).
(2) D-Glucose 1-phosphate <=> D-Glucose 6-phosphate (R08639, EC 5.4.2.2). Catalysed by phosphoglucomutase: pgm.

[Reductive pentose phosphate cycle (Calvin cycle) (module M00165, partly present)]
(1) CO2 + D-Ribulose 1,5-bisphosphate <=> 3-Phospho-D-glycerate. Reaction R00024.
(2) 3-Phospho-D-glycerate <=> 3-Phospho-D-glyceroyl phosphate. Reaction R01512 (pgk), as in step 3 of module M00002.
(3) 3-Phospho-D-glyceroyl phosphate <=> D-Glyceraldehyde 3-phosphate. Reaction R01061 (gap), as in step 2 of module M00002.
(4) D-Glyceraldehyde 3-phosphate <=> Glycerone phosphate. Reaction R01015 (tpiA), as in step 1 of module M00002.
(5) D-Glyceraldehyde 3-phosphate + Glycerone phosphate <=> D-Fructose 1,6-bisphosphate. D-Fructose 1,6-bisphosphate <=> Glycerone phosphate + D-Glyceraldehyde 3-phosphate (R01068, EC 4.1.2.13). Catalysed by fructose-bisphosphate aldolase, class II: fba (KIM372_17510).
(6) D-Fructose 1,6-bisphosphate <=> D-Fructose 6-phosphate. Reaction R00762.
(7) D-Fructose 6-phosphate + D-Glyceraldehyde 3-phosphate <=> D-Erythrose 4-phosphate + D-Xylulose 5-phosphate. Reaction R01067 (tkt), as in step 8 of module M00004.
(8) D-Erythrose 4-phosphate + Glycerone phosphate <=> Sedoheptulose 1,7-bisphosphate. Sedoheptulose 1,7-bisphosphate <=> Glycerone phosphate + D-Erythrose 4-phosphate (R01829, EC 4.1.2.13). Catalysed by fructose-bisphosphate aldolase, class II: fba.
(9) From the product of step 7: D-Erythrose 4-phosphate + D-Fructose 6-phosphate <=> Sedoheptulose 7-phosphate + D-Glyceraldehyde 3-phosphate. Reaction R08575 (tal), as in step 7 of module M00004.
(10) From the product of step 8: Sedoheptulose 1,7-bisphosphate <=> Sedoheptulose 7-phosphate. Reaction R01845.
(11) Sedoheptulose 7-phosphate + D-Glyceraldehyde 3-phosphate <=> D-Ribose 5-phosphate + D-Xylulose 5-phosphate. Reaction R01641 (tkt), as in step 6 of module M00004.
(12) D-Ribose 5-phosphate <=> D-Ribulose 5-phosphate. Reaction R01056 (rpi), as in step 5 of module M00004.
(13) From the product of step 11: D-Xylulose 5-phosphate <=> D-Ribulose 5-phosphate. Reaction R01529 (rpe), as in step 4 of module M00004.
(14) D-Ribulose 5-phosphate <=> D-Ribulose 1,5-bisphosphate. Reaction R01523.

[Shikimate pathway, phosphoenolpyruvate + erythrose-4P => chorismate (module M00022, partly present)]
(1) Phosphoenolpyruvate + D-Erythrose 4-phosphate <=> 2-Dehydro-3-deoxy-D-arabino-heptonate 7-phosphate. Phosphoenolpyruvate + D-Erythrose 4-phosphate + H2O <=> 2-Dehydro-3-deoxy-D-arabino-heptonate 7-phosphate + Orthophosphate (R01826, EC 2.5.1.54). Catalysed by 3-deoxy-7-phosphoheptulonate synthase: aroG2 (KIM372_02910), aroG (KIM372_02920).
(2) 2-Dehydro-3-deoxy-D-arabino-heptonate 7-phosphate <=> 3-Dehydroquinate. 2-Dehydro-3-deoxy-D-arabino-heptonate 7-phosphate <=> 3-Dehydroquinate + Orthophosphate (R03083, EC 4.2.3.4). Catalysed by shikimate kinase / 3-dehydroquinate synthase: aroB (KIM372_08600).
(3) 3-Dehydroquinate <=> 3-Dehydroshikimate. 3-Dehydroquinate <=> 3-Dehydroshikimate + H2O (R03084, EC 4.2.1.10). Catalysed by 3-dehydroquinate dehydratase II: aroQ (KIM372_08610).
(4) 3-Dehydroshikimate <=> Shikimate. Reaction R02413.
(5) Shikimate <=> Shikimate 3-phosphate. ATP + Shikimate <=> ADP + Shikimate 3-phosphate (R02412, EC 2.7.1.71). Catalysed by shikimate kinase / 3-dehydroquinate synthase: aroB.
(6) Shikimate 3-phosphate <=> 5-O-(1-Carboxyvinyl)-3-phosphoshikimate. Phosphoenolpyruvate + Shikimate 3-phosphate <=> Orthophosphate + 5-O-(1-Carboxyvinyl)-3-phosphoshikimate (R03460, EC 2.5.1.19). Catalysed by 3-phosphoshikimate 1-carboxyvinyltransferase: KIM372_08280.
(7) 5-O-(1-Carboxyvinyl)-3-phosphoshikimate <=> Chorismate. 5-O-(1-Carboxyvinyl)-3-phosphoshikimate <=> Chorismate + Orthophosphate (R01714, EC 4.2.3.5). Catalysed by chorismate synthase: aroC (KIM372_08580).

[Guanine ribonucleotide biosynthesis, IMP => GDP,GTP (module M00050, partly present)]
(1) IMP <=> Xanthosine 5'-phosphate. IMP + NAD+ + H2O <=> Xanthosine 5'-phosphate + NADH + H+ (R01130, EC 1.1.1.205). Catalysed by IMP dehydrogenase: guaB (KIM372_05460).
(2) Xanthosine 5'-phosphate <=> GMP. ATP + Xanthosine 5'-phosphate + Ammonia <=> AMP + Diphosphate + GMP (R01230, EC 6.3.5.2). Catalysed by GMP synthase (glutamine-hydrolysing): guaA (KIM372_08360). Alternatively: ATP + Xanthosine 5'-phosphate + L-Glutamine + H2O <=> AMP + Diphosphate + GMP + L-Glutamate (R01231, EC 6.3.5.2). Catalysed by GMP synthase (glutamine-hydrolysing): guaA.
(3) GMP <=> GDP. ATP + GMP <=> ADP + GDP (R00332, EC 2.7.4.8). Catalysed by guanylate kinase: gmk (KIM372_06380).
(4) GDP <=> GTP. Reaction R00330.

[Deoxyribonucleotide biosynthesis, ADP/GDP/CDP/UDP => dATP/dGTP/dCTP/dUTP (module M00053, partly present)]
(1) ADP <=> dADP. dADP + Thioredoxin disulfide + H2O <=> Thioredoxin + ADP (R02017, EC 1.17.4.1). Catalysed by ribonucleoside-diphosphate reductase alpha chain: nrdE (KIM372_03140); ribonucleoside-diphosphate reductase beta chain: nrdF (KIM372_03150).
(2) dADP <=> dATP. Reaction R01137.
(3) New starting compound: GDP <=> dGDP. dGDP + Thioredoxin disulfide + H2O <=> GDP + Thioredoxin (R02019, EC 1.17.4.1). Catalysed by ribonucleoside-diphosphate reductase alpha chain: nrdE; ribonucleoside-diphosphate reductase beta chain: nrdF.
(4) dGDP <=> dGTP. Reaction R01857.
(5) New starting compound: CDP <=> dCDP. dCDP + Thioredoxin disulfide + H2O <=> Thioredoxin + CDP (R02024, EC 1.17.4.1). Catalysed by ribonucleoside-diphosphate reductase alpha chain: nrdE; ribonucleoside-diphosphate reductase beta chain: nrdF.
(6) dCDP <=> dCTP. Reaction R02326.
(7) New starting compound: UDP <=> dUDP. dUDP + Thioredoxin disulfide + H2O <=> Thioredoxin + UDP (R02018, EC 1.17.4.1). Catalysed by ribonucleoside-diphosphate reductase alpha chain: nrdE; ribonucleoside-diphosphate reductase beta chain: nrdF.
(8) dUDP <=> dUTP. Reaction R02331.

[C5 isoprenoid biosynthesis, mevalonate pathway (module M00095, partly present)]
(1) Acetyl-CoA <=> Acetoacetyl-CoA. Reaction R00238.
(2) Acetoacetyl-CoA + Acetyl-CoA <=> (S)-3-Hydroxy-3-methylglutaryl-CoA. Reaction R01978.
(3) (S)-3-Hydroxy-3-methylglutaryl-CoA <=> (R)-Mevalonate. Reaction R02082.
(4) (R)-Mevalonate <=> (R)-5-Phosphomevalonate. ATP + (R)-Mevalonate <=> ADP + (R)-5-Phosphomevalonate (R02245, EC 2.7.1.36). Catalysed by mevalonate kinase: mvk (KIM372_01560).
(5) (R)-5-Phosphomevalonate <=> (R)-5-Diphosphomevalonate. ATP + (R)-5-Phosphomevalonate <=> ADP + (R)-5-Diphosphomevalonate (R03245, EC 2.7.4.2). Catalysed by phosphomevalonate kinase: mvaK (KIM372_01580).
(6) (R)-5-Diphosphomevalonate <=> Isopentenyl diphosphate. ATP + (R)-5-Diphosphomevalonate <=> ADP + Orthophosphate + Isopentenyl diphosphate + CO2 (R01121, EC 4.1.1.33). Catalysed by diphosphomevalonate decarboxylase: mvd (KIM372_01570).
(7) Isopentenyl diphosphate <=> Dimethylallyl diphosphate (R01123, EC 5.3.3.2). Catalysed by isopentenyl-diphosphate Delta-isomerase: KIM372_01590.

[Fatty acid biosynthesis, initiation (module M00082, partly present)]
(1) Acetyl-CoA <=> Malonyl-CoA. ATP + Acetyl-CoA + HCO3- <=> ADP + Orthophosphate + Malonyl-CoA (R00742, EC 6.4.1.2). Catalysed by acetyl-CoA/propionyl-CoA/long-chain acyl-CoA carboxylase, biotin carboxylase, biotin carboxyl carrier protein: accC (KIM372_02200).
(2) Malonyl-CoA <=> Malonyl-[acyl-carrier protein]. Malonyl-CoA + Acyl-carrier protein <=> CoA + Malonyl-[acyl-carrier protein] (R01626, EC 2.3.1.-). Catalysed by fatty acid synthase, bacteria type: fas.
(3) From the substrate of step 1: Acetyl-CoA <=> Acetyl-[acyl-carrier protein]. Acetyl-CoA + Acyl-carrier protein <=> CoA + Acetyl-[acyl-carrier protein] (R01624, EC 2.3.1.-). Catalysed by fatty acid synthase, bacteria type: fas.
(4) Acetyl-[acyl-carrier protein] + Malonyl-[acyl-carrier protein] <=> Acetoacetyl-[acp]. Reaction R04355 (fas), as in step 1 of module M00083.

[Pyrimidine deoxyribonucleotide biosynthesis, UDP => dTTP (module M00938, partly present)]
(1) UDP <=> dUDP. Reaction R02018 (nrdE, nrdF), as in step 7 of module M00053.
(2) dUDP <=> dUTP. Reaction R02331.
(3) dUTP <=> dUMP. dUTP + H2O <=> dUMP + Diphosphate (R02100, EC 3.6.1.23). Catalysed by dUTP diphosphatase: dut (KIM372_10610).
(4) dUMP <=> dTMP. dUMP + 5,10-Methylenetetrahydrofolate <=> Dihydrofolate + dTMP (R02101, EC 2.1.1.45). Catalysed by thymidylate synthase: thyA (KIM372_04840).
(5) dTMP <=> dTDP. ATP + dTMP <=> ADP + dTDP (R02094, EC 2.7.4.9). Catalysed by dTMP kinase: KIM372_16520.
(6) dTDP <=> dTTP. Reaction R02093.

[Adenine ribonucleotide degradation, AMP => Urate (module M00958, partly present)]
(1) AMP <=> IMP. Reaction R00181.
(2) IMP <=> Inosine. IMP + H2O <=> Inosine + Orthophosphate (R01126, EC 3.1.3.5). Catalysed by 5'-nucleotidase: KIM372_10110.
(3) From the substrate of step 1: AMP <=> Adenosine. AMP + H2O <=> Adenosine + Orthophosphate (R00183, EC 3.1.3.5). Catalysed by 5'-nucleotidase: KIM372_10110.
(4) Adenosine <=> Inosine. Adenosine + H2O <=> Inosine + Ammonia (R01560, EC 3.5.4.4). Catalysed by purine-nucleoside/S-methyl-5'-thioadenosine phosphorylase / adenosine deaminase: KIM372_02870.
(5) Inosine <=> Hypoxanthine. Inosine + Orthophosphate <=> Hypoxanthine + alpha-D-Ribose 1-phosphate (R01863, EC 2.4.2.1). Catalysed by purine-nucleoside/S-methyl-5'-thioadenosine phosphorylase / adenosine deaminase: KIM372_02870.
(6) Hypoxanthine <=> Xanthine. Reaction R01768 or R01769.
(7) Xanthine <=> Urate. Reaction R02103 or R02107.

[Methionine degradation (module M00035, partly present)]
(1) L-Methionine <=> S-Adenosyl-L-methionine. Orthophosphate + Diphosphate + S-Adenosyl-L-methionine <=> ATP + L-Methionine + H2O (R00177, EC 2.5.1.6). Catalysed by S-adenosylmethionine synthetase: metK (KIM372_06400).
(2) S-Adenosyl-L-methionine <=> S-Adenosyl-L-homocysteine. S-Adenosyl-L-methionine + DNA cytosine <=> S-Adenosyl-L-homocysteine + 5-Methylcytosine in DNA (R04858, EC 2.1.1.37). Catalysed by DNA (cytosine-5)-methyltransferase 1: KIM372_01230.
(3) S-Adenosyl-L-homocysteine <=> L-Homocysteine. S-Adenosyl-L-homocysteine + H2O <=> Adenosine + L-Homocysteine (R00192, EC 3.13.2.1). Catalysed by adenosylhomocysteinase: ahcY (KIM372_03970).
(4) L-Serine + L-Homocysteine <=> L-Cystathionine. Reaction R01290.
